A KEGG organism pathway
Organism: Bacillus sp. DU-106 (Prokaryotes > Bacteria > Bacilli > Bacillus)
Projected from a reference pathway through KEGG orthologs, so not all of it need apply to this organism.
Only part of this genome's gene assignments is listed here.

## Reactions
Tetrahydrofolate <=> 5,10-Methylenetetrahydrofolate. [Protein]-S8-aminomethyldihydrolipoyllysine + Tetrahydrofolate <=> Dihydrolipoylprotein + 5,10-Methylenetetrahydrofolate + Ammonia (R04125, EC 2.1.2.10). Catalysed by glycine cleavage system T protein (aminomethyltransferase): gcvT (C3Y97_21940).
5,10-Methenyltetrahydrofolate => Folinic acid. Folinic acid <=> 5,10-Methenyltetrahydrofolate + H2O (R02300, EC 2.1.2.10). Catalysed by glycine cleavage system T protein (aminomethyltransferase): gcvT.
10-Formyltetrahydrofolate <=> Tetrahydrofolate. 10-Formyltetrahydrofolate + 1-(5'-Phosphoribosyl)-5-amino-4-imidazolecarboxamide <=> Tetrahydrofolate + 1-(5'-Phosphoribosyl)-5-formamido-4-imidazolecarboxamide (R04560, EC 2.1.2.3). Catalysed by phosphoribosylaminoimidazolecarboxamide formyltransferase / IMP cyclohydrolase: purH (C3Y97_01795).

## Other genes on the map
lpdA (C3Y97_13805): dihydrolipoyl dehydrogenase [K00382; EC 1.8.1.4]
lpdA (C3Y97_20580): dihydrolipoyl dehydrogenase [K00382; EC 1.8.1.4]
lpdA (C3Y97_21595): dihydrolipoyl dehydrogenase [K00382; EC 1.8.1.4]
gcvH (C3Y97_25975): glycine cleavage system H protein [K02437]

The pathway described above: One carbon pool by folate - Bacillus sp. DU-106
KEGG pathway bacd00670
Class: Metabolism > Metabolism of cofactors and vitamins
